Degradation of aromatic compounds - Burkholderia gladioli BSR3
KEGG pathway bgd01220
Organism: Burkholderia gladioli BSR3 (Prokaryotes > Bacteria > Betaproteobacteria > Burkholderia)
Derived from the reference map by orthology, which does not show that the pathway is active here.
Only part of this genome's gene assignments is listed here.
Class: Pathway map

Catechol ortho-cleavage, catechol => 3-oxoadipate (module M00568, complete in this genome)
1) Catechol => cis,cis-Muconate. Reaction R00817.
2) cis,cis-Muconate <=> (S)-5-Oxo-2,5-dihydrofuran-2-acetate (R06989, EC 5.5.1.1). Catalysed by muconate cycloisomerase: bgla_2g22360.
3) (S)-5-Oxo-2,5-dihydrofuran-2-acetate => 2-Oxo-2,3-dihydrofuran-5-acetate. Reaction R06990.
4) 2-Oxo-2,3-dihydrofuran-5-acetate => 3-Oxoadipate. 2-Oxo-2,3-dihydrofuran-5-acetate + H2O <=> 3-Oxoadipate (R02991, EC 3.1.1.24). Catalysed by 3-oxoadipate enol-lactonase: bgla_2g02600.

Further reactions
Catechol => 2-Hydroxymuconate semialdehyde. Catechol + Oxygen <=> 2-Hydroxymuconate semialdehyde (R00816, EC 1.13.11.2). Catalysed by catechol 2,3-dioxygenase: bgla_1g15100.
4-Hydroxy-2-oxopentanoate => Pyruvate + Acetaldehyde. Acetaldehyde + Pyruvate <=> 4-Hydroxy-2-oxopentanoate (R00750, EC 4.1.3.39). Catalysed by 4-hydroxy 2-oxovalerate aldolase: bgla_2g03170.
4-Methylcatechol => 2-Hydroxy-5-methyl-cis,cis-muconic semialdehyde. 4-Methylcatechol + Oxygen <=> 2-Hydroxy-5-methyl-cis,cis-muconic semialdehyde (R05295, EC 1.13.11.2). Catalysed by catechol 2,3-dioxygenase: bgla_1g15100.
trans-Cinnamate => cis-3-(3-Carboxyethenyl)-3,5-cyclohexadiene-1,2-diol. trans-Cinnamate + Oxygen + NADH + H+ <=> cis-3-(3-Carboxyethenyl)-3,5-cyclohexadiene-1,2-diol + NAD+ (R06783, EC 1.14.12.19). Catalysed by 3-phenylpropionate/trans-cinnamate dioxygenase ferredoxin reductase component: bgla_2g11380.
3-Methyl-cis,cis-hexadienedioate <=> 3-Methylmuconolactone (R09229, EC 5.5.1.1). Catalysed by muconate cycloisomerase: bgla_2g22360.
3-Carboxy-cis,cis-muconate => 2-Carboxy-2,5-dihydro-5-oxofuran-2-acetate. 2-Carboxy-2,5-dihydro-5-oxofuran-2-acetate <=> 3-Carboxy-cis,cis-muconate (R03307, EC 5.5.1.2). Catalysed by 3-carboxy-cis,cis-muconate cycloisomerase: bgla_2g01240.
2-Carboxy-2,5-dihydro-5-oxofuran-2-acetate => 2-Oxo-2,3-dihydrofuran-5-acetate. 2-Carboxy-2,5-dihydro-5-oxofuran-2-acetate <=> 2-Oxo-2,3-dihydrofuran-5-acetate + CO2 (R03470, EC 4.1.1.44). Catalysed by 4-carboxymuconolactone decarboxylase: bgla_2g01260, bgla_2g20680, bgla_2g29830.
2,3-Dihydroxytoluene => 2-Hydroxy-6-keto-2,4-heptadienoate. 2,3-Dihydroxytoluene + Oxygen <=> 2-Hydroxy-6-keto-2,4-heptadienoate (R04089, EC 1.13.11.2). Catalysed by catechol 2,3-dioxygenase: bgla_1g15100.
Phenol => 4-Hydroxybenzoate. 4-Hydroxybenzoate <=> Phenol + CO2 (R01238, EC 4.1.1.61). Catalysed by flavin prenyltransferase: bgla_1g04380.
epsilon-Caprolactone => 6-Hydroxyhexanoic acid. epsilon-Caprolactone + H2O <=> 6-Hydroxyhexanoic acid (R03751, EC 3.1.1.17). Catalysed by gluconolactonase: bgla_1g13960.
4-Hydroxyphenylacetate => 3,4-Dihydroxyphenylacetate. 4-Hydroxyphenylacetate + Oxygen + NADH + H+ <=> 3,4-Dihydroxyphenylacetate + NAD+ + H2O (R02698, EC 1.14.14.9). Catalysed by flavin reductase (NADH): bgla_1g15200, bgla_2g22850.
3-Vinylcatechol => 2-Hydroxy-6-oxoocta-2,4,7-trienoate. 3-Vinylcatechol + Oxygen <=> 2-Hydroxy-6-oxoocta-2,4,7-trienoate (R05404, EC 1.13.11.2). Catalysed by catechol 2,3-dioxygenase: bgla_1g15100.
2-Chloromaleylacetate => 2-Maleylacetate. 2-Chloromaleylacetate + NADH <=> 2-Maleylacetate + NAD+ + Cl- (R05355, EC 1.3.1.32). Catalysed by maleylacetate reductase: bgla_2g18640.
Phenylpropanoate => cis-3-(Carboxy-ethyl)-3,5-cyclo-hexadiene-1,2-diol. Phenylpropanoate + Oxygen + NADH + H+ <=> cis-3-(Carboxy-ethyl)-3,5-cyclo-hexadiene-1,2-diol + NAD+ (R06782, EC 1.14.12.19). Catalysed by 3-phenylpropionate/trans-cinnamate dioxygenase ferredoxin reductase component: bgla_2g11380.
1-Hydroxymethylnaphthalene => 1-Naphthaldehyde. 1-Hydroxymethylnaphthalene + NAD+ <=> 1-Naphthaldehyde + NADH + H+ (R06917, EC 1.1.1.1). Catalysed by S-(hydroxymethyl)glutathione dehydrogenase / alcohol dehydrogenase: bgla_1g33020; alcohol dehydrogenase, propanol-preferring: bgla_1g21180, bgla_2g26990.
(2-Naphthyl)methanol => 2-Naphthaldehyde. (2-Naphthyl)methanol + NAD+ <=> 2-Naphthaldehyde + NADH + H+ (R06927, EC 1.1.1.1). Catalysed by S-(hydroxymethyl)glutathione dehydrogenase / alcohol dehydrogenase: bgla_1g33020; alcohol dehydrogenase, propanol-preferring: bgla_1g21180, bgla_2g26990.
2-Bromomaleylacetate => 2-Maleylacetate. 2-Bromomaleylacetate + NADH + H+ <=> 2-Maleylacetate + NAD+ + Bromide (R07781, EC 1.3.1.32). Catalysed by maleylacetate reductase: bgla_2g18640.

Modules complete in this genome
Catechol ortho-cleavage, catechol => 3-oxoadipate (M00568)
